EMBL GEMs Filifactor alocis ATCC 35896: Glycolysis / Gluconeogenesis
Organism: Filifactor alocis ATCC 35896
12 reactions and 10 genes.
The model file names no subsystems; reactions are grouped by the subsystem or pathway that their identifiers have in BiGG, VMH, KEGG or MetaCyc, so a group may be only a fragment of its pathway.

1. Enolase, EC 4.2.1.11
   D-Glycerate 2-phosphate <-> H2O + Phosphoenolpyruvate  (cytosol)
   Genes: eno [WP_014262605_1]

2. Pyruvate kinase, EC 2.7.1.40
   ADP + H+ + Phosphoenolpyruvate -> ATP + Pyruvate  (cytosol)
   Genes: pyk [WP_014261921_1]

3. Phosphoenolpyruvate synthase, EC 2.7.9.2
   ATP + H2O + Pyruvate -> AMP + 2 H+ + Phosphoenolpyruvate + Phosphate  (cytosol)
   Genes: HMPREF0389_RS03165 [WP_049770197_1]

4. Phosphoglycerate mutase, EC 5.4.2.12
   D-Glycerate 2-phosphate <-> 3-Phospho-D-glycerate  (cytosol)
   Genes: gpmA [WP_014262363_1]

5. Phosphoglycerate kinase, EC 2.7.2.3
   3-Phospho-D-glycerate + ATP <-> 3-Phospho-D-glyceroyl phosphate + ADP  (cytosol)
   Genes: HMPREF0389_RS05150 [WP_014262607_1]

6. Glyceraldehyde-3-phosphate dehydrogenase, EC 1.2.1.59
   Glyceraldehyde 3-phosphate + NAD+ + Phosphate <-> 3-Phospho-D-glyceroyl phosphate + H+ + NADH  (cytosol)
   Genes: gap [WP_014262608_1]

7. Glyceraldehyde-3-phosphate dehydrogenase (NAD(P)+) (phosphorylating), EC 1.2.1.59
   3-Phospho-D-glyceroyl phosphate + H+ + NADPH -> Glyceraldehyde 3-phosphate + NADP+ + Phosphate  (cytosol)
   Genes: gap [WP_014262608_1]

8. Fructose 6-phosphate aldolase, EC 4.1.2
   D-Fructose 6-phosphate <-> Dihydroxyacetone + Glyceraldehyde 3-phosphate  (cytosol)

9. Fructose-bisphosphate aldolase, EC 4.1.2.13
   D-Fructose 1,6-bisphosphate <-> Dihydroxyacetone phosphate + Glyceraldehyde 3-phosphate  (cytosol)
   Genes: HMPREF0389_RS02970 [WP_014262249_1]

10. Triose-phosphate isomerase, EC 5.3.1.1
   Dihydroxyacetone phosphate <-> Glyceraldehyde 3-phosphate  (cytosol)
   Genes: tpiA [WP_014262606_1] or HMPREF0389_RS05150 [WP_014262607_1]

11. Fructose-bisphosphatase, EC 3.1.3.11
   D-Fructose 1,6-bisphosphate + H2O -> D-Fructose 6-phosphate + Phosphate  (cytosol)
   Genes: glpX [WP_014262362_1]

12. Phosphofructokinase, EC 2.7.1.11
   ATP + D-Fructose 6-phosphate -> ADP + D-Fructose 1,6-bisphosphate + H+  (cytosol)
   Genes: pfkA [WP_014261922_1]